# Phosphatidylcholine Biosynthesis PC(18:1(9Z)/14:0) (SMP0130979, PW132647)

Organism: Mus musculus
Category: Metabolite Pathway / Metabolic
Propagated by homology from PW015290

## Summary
Phosphatidylcholines (PC) are a class of phospholipids that incorporate a phosphocholine headgroup into a diacylglycerol backbone. They are the most abundant phospholipid in eukaryotic cell membranes and has both structural and signalling roles. In eukaryotes, there exist two phosphatidylcholine biosynthesis pathways: the Kennedy pathway and the methylation pathway. The Kennedy pathway begins with the direct phosphorylation of free choline into phosphocholine followed by conversion into CDP-choline and subsequently phosphatidylcholine. It is the major synthesis route in animals. The methylation pathway involves the 3 successive methylations of phosphatidylethanolamine to form phosphatidylcholine. The first reaction of the Kennedy pathway involves the cytosol-localized enzyme choline/ethanolamine kinase catalyzing the conversion of choline into phosphocholine. Second, choline-phosphate cytidylyltransferase, localized to the endoplasmic reticulum membrane, catalyzes the conversion of phosphocholine to CDP-choline. Last, choline/ethanolaminephosphotransferase catalyzes phosphatidylcholine biosynthesis from CDP-choline. It requires either magnesium or manganese ions as cofactors. A parallel Kennedy pathway forms phosphatidylethanolamine from ethanolamine - the only difference being a different enzyme, ethanolamine-phosphate cytidylyltransferase, catalyzing the second step. Phosphatidylethanolamine is also synthesized from phosphatidylserine in the mitochondrial membrane by phosphatidylserine decarboxylase. Phosphatidylethanolamine funnels into the methylation pathway in which phosphatidylethanolamine N-methyltransferase (PEMT) then catalyzes three sequential N-methylation steps to convert phosphatidylethanolamine to phosphatidylcholine. PEMT uses S-adenosyl-L-methionine as a methyl donor.

## Reactions among these elements
1. Ethanolamine + Adenosine triphosphate => O-Phosphoethanolamine + Adenosine diphosphate + Hydrogen Ion; catalyst: Choline/ethanolamine kinase (Chka)
2. Cytidine triphosphate + O-Phosphoethanolamine => Pyrophosphate + CDP-ethanolamine; catalyst: Ethanolamine-phosphate cytidylyltransferase (Pcyt2)
3. CDP-ethanolamine + DG(18:1(9Z)/14:0/0:0) => Cytidine monophosphate + PE(18:1(9Z)/14:0); catalyst: Choline/ethanolaminephosphotransferase
4. S-Adenosylmethionine + PE(18:1(9Z)/14:0) => S-Adenosylhomocysteine + PE-NMe(18:1(9Z)/14:0); catalyst: Phosphatidylethanolamine N-methyltransferase
5. PE-NMe(18:1(9Z)/14:0) + S-Adenosylmethionine => PE-NMe2(18:1(9Z)/14:0) + S-Adenosylhomocysteine; catalyst: Phosphatidylethanolamine N-methyltransferase
6. S-Adenosylmethionine + PE-NMe2(18:1(9Z)/14:0) => S-Adenosylhomocysteine + PC(18:1(9Z)/14:0); catalyst: Phosphatidylethanolamine N-methyltransferase
7. Choline + Adenosine triphosphate => Phosphorylcholine + Adenosine diphosphate; catalyst: Choline/ethanolamine kinase (Chka)
8. Phosphorylcholine + Cytidine triphosphate + Hydrogen Ion => CDP-Choline + Pyrophosphate; catalyst: Choline-phosphate cytidylyltransferase (Pcyt1a)
9. CDP-Choline + DG(18:1(9Z)/14:0/0:0) => Cytidine monophosphate + Hydrogen Ion + PC(18:1(9Z)/14:0); catalyst: Choline/ethanolaminephosphotransferase
10. PS(18:1(9Z)/14:0) + Hydrogen Ion => PE(18:1(9Z)/14:0) + Carbon dioxide; catalyst: phosphatidylserine decarboxylase, Phosphatidylserine decarboxylase

## Proteins
Ethanolamine-phosphate cytidylyltransferase (Pcyt2, Q922E4); Phosphatidylethanolamine N-methyltransferase (Pemt, Q61907); Phosphatidylethanolamine N-methyltransferase (Pemt, Q8R0I1); Choline-phosphate cytidylyltransferase; Choline/ethanolamine kinase; Choline/EthanolaminePhosphoTransferase

## Genes in the diagram
Chka, Cept1

## Metabolites
Adenosine diphosphate; Adenosine triphosphate; Carbon dioxide; CDP-Choline; CDP-ethanolamine; Choline; Cytidine monophosphate; Cytidine triphosphate; DG(18:1(9Z)/14:0/0:0); Ethanolamine; Hydrogen Ion; O-Phosphoethanolamine; PC(18:1(9Z)/14:0); PE(18:1(9Z)/14:0); PE-NMe(18:1(9Z)/14:0); PE-NMe2(18:1(9Z)/14:0); Phosphorylcholine; PS(18:1(9Z)/14:0); Pyrophosphate; S-Adenosylhomocysteine; S-Adenosylmethionine

## References
PMID 8307580, PMID 7918629, PMID 9148929, PMID 15489334, PMID 21183079, PMID 9714798, PMID 10706593, PMID 19468303